EColiCore2 (ECC2) (SystemsBioinformatics/ecmtool): Reactions with no subsystem
Organism: an organism or community that the file does not name
2 reactions.

reaction | equation | compartment | EC | gene rule | PMID
Ec_biomass_iJO1366_core_53p95M | 0.000223 10-Formyltetrahydrofolate [cytosol] + 2.6e-05 [2Fe-2S]iron-sulfurcluster [cytosol] + 0.000223 2-Octaprenyl-6-hydroxyphenol [cytosol] + 0.00026 [4Fe-4S]iron-sulfurcluster [cytosol] + 0.51369 L-Alanine [cytosol] + 0.000223 S-Adenosyl-L-methionine [cytosol] + 0.29579 L-Arginine [cytosol] + 0.24105 L-Asparagine [cytosol] + 0.24105 L-Aspartate [cytosol] + 54.1248 ATP [cytosol] + 0.000122 bis-molybdopteringuaninedinucleotide [cytosol] + 2e-06 Biotin [cytosol] + 0.005205 Calcium [cytosol] + 0.005205 Chloride [cytosol] + 0.000576 CoenzymeA [cytosol] + 2.5e-05 Co2+ [cytosol] + 0.13351 CTP [cytosol] + 0.000709 Cu2+ [cytosol] + 0.09158 L-Cysteine [cytosol] + 0.026166 dATP [cytosol] + 0.027017 dCTP [cytosol] + 0.027017 dGTP [cytosol] + 0.026166 dTTP [cytosol] + 0.000223 Flavinadeninedinucleotideoxidized [cytosol] + 0.006715 Fe2+ [cytosol] + 0.007808 Fe3+ [cytosol] + 0.26316 L-Glutamine [cytosol] + 0.26316 L-Glutamate [cytosol] + 0.61264 Glycine [cytosol] + 0.2151 GTP [cytosol] + 48.6015 H2O [cytosol] + 0.094738 L-Histidine [cytosol] + 0.29053 L-Isoleucine [cytosol] + 0.19519 potassium [cytosol] + 0.45053 L-Leucine [cytosol] + 0.34316 L-Lysine [cytosol] + 0.15369 L-Methionine [cytosol] + 0.008675 magnesium [cytosol] + 0.000223 5,10-Methylenetetrahydrofolate [cytosol] + 0.000691 Mn2+ [cytosol] + 7e-06 Molybdate [cytosol] + 0.001831 Nicotinamideadeninedinucleotide [cytosol] + 0.000447 Nicotinamideadeninedinucleotidephosphate [cytosol] + 0.013013 Ammonium [cytosol] + 0.000323 nickel [cytosol] + 0.017868 phosphatidylethanolamine(dihexadecanoyl,n-C16:0) [cytosol] + 0.054154 phosphatidylethanolamine(dihexadec-9enoyl,n-C16:1) [cytosol] + 0.18527 L-Phenylalanine [cytosol] + 0.000223 Protoheme [cytosol] + 0.22106 L-Proline [cytosol] + 0.000223 Pyridoxal5#-phosphate [cytosol] + 0.000223 Riboflavin [cytosol] + 0.21579 L-Serine [cytosol] + 0.000223 Siroheme [cytosol] + 0.004338 Sulfate [cytosol] + 0.000223 5,6,7,8-Tetrahydrofolate [cytosol] + 0.000223 Thiaminediphosphate [cytosol] + 0.25369 L-Threonine [cytosol] + 0.056843 L-Tryptophan [cytosol] + 0.1379 L-Tyrosine [cytosol] + 5.5e-05 Undecaprenyldiphosphate [cytosol] + 0.1441 UTP [cytosol] + 0.42316 L-Valine [cytosol] + 0.000341 Zinc [cytosol] + 0.019456 KDO(2)-lipidIV(A) [extracellular space] + 0.013894 twodisacharidelinkedmureinunits,pentapeptidecrosslinkedtetrapeptide(A2pm-D-ala)(middleofchain) [periplasm] + 0.045946 phosphatidylethanolamine(dihexadecanoyl,n-C16:0) [periplasm] + 0.02106 phosphatidylethanolamine(dihexadec-9enoyl,n-C16:1) [periplasm] → 53.95 ADP [cytosol] + 53.95 H+ [cytosol] + 53.9457 Phosphate [cytosol] + 0.7739 Diphosphate [cytosol] + Biomass [external_Species] | several | - | - | -
GRXR: Glutaredoxin reductase | glutaredoxin(oxidized) + 2 Reducedglutathione → glutaredoxin(reduced) + Oxidizedglutathione | cytosol | 1.8.4.2 | - | -